Glucosinolate biosynthesis in Staphylococcus epidermidis RP62A
Subsystem of 176279.9 (emmamglass/PATHGENN), a genome-scale metabolic model of Staphylococcus epidermidis RP62A. It holds 6 reactions and 1 gene.
The model file names no subsystems; reactions are grouped by the subsystem or pathway that their identifiers have in BiGG, VMH, KEGG or MetaCyc, so a group may be only a fragment of its pathway.
The model names genes by KEGG entries, such as ser:SERP1671. These are probably homologs, not this organism's own genes.

- 2-(2'-Methylthio)ethylmalate ⇌ 3-(2'-Methylthio)ethylmalate in the cytosol. 2-(2'-methylthio)ethylmalate hydroxymutase (EC 5.4.4.-), encoded by ser:SERP1671.
- 2-(7'-Methylthio)heptylmalate ⇌ 3-(7'-Methylthio)heptylmalate in the cytosol. 2-(3'-methylthio)heptylmalate hydroxymutase (EC 5.4.4.-), encoded by ser:SERP1671.
- 2-(4'-Methylthio)butylmalate ⇌ 3-(4'-Methylthio)butylmalate in the cytosol. 2-(3'-methylthio)butylmalate hydroxymutase (EC 5.4.4.-), encoded by ser:SERP1671.
- 2-(5'-Methylthio)pentylmalate ⇌ 3-(5'-Methylthio)pentylmalate in the cytosol. 2-(3'-methylthio)pentylmalate hydroxymutase (EC 5.4.4.-), encoded by ser:SERP1671.
- 2-(6'-Methylthio)hexylmalate ⇌ 3-(6'-Methylthio)hexylmalate in the cytosol. 2-(3'-methylthio)hexylmalate hydroxymutase (EC 5.4.4.-), encoded by ser:SERP1671.
- 2-(3'-Methylthio)propylmalate ⇌ 3-(3'-Methylthio)propylmalate in the cytosol. 2-(3'-methylthio)propylmalate hydroxymutase (EC 5.4.4.-), encoded by ser:SERP1671.